Riboflavin metabolism in Lacticaseibacillus rhamnosus
Subsystem of Lactobacillus rhamnosus strain Lrh12 (Tjmoutinho/Lactobacillus), a genome-scale metabolic model of Lacticaseibacillus rhamnosus. It holds 3 reactions and 2 genes.
The model file names no subsystems; reactions are grouped by the subsystem or pathway that their identifiers have in BiGG, VMH, KEGG or MetaCyc, so a group may be only a fragment of its pathway.

- ATP + Riboflavin <=> ADP + FMN + H+ in the cytosol. ATP:riboflavin 5'-phosphotransferase (EC 2.7.1.26), encoded by 47715_._169_._peg_._1800 and 47715_._169_._peg_._1800.
- ATP + FMN => PPi + FAD in the cytosol. ATP:FMN adenylyltransferase (EC 2.7.7.2), encoded by 47715_._169_._peg_._1800 and 47715_._169_._peg_._1800.
- H2O + H+ + 2,5-Diamino-6-(5'-phosphoribosylamino)-4-pyrimidineone => NH3 + 5-Amino-6--5-phosphoribosylaminouracil in the cytosol. 2,5-Diamino-6-hydroxy-4-(5-phosphoribosylamino)-pyrimidine 2-aminohydrolase (EC 3.5.4.26), encoded by 47715_._169_._peg_._79.